Path2Models BMID000000140958: D-Glutamine and D-glutamate metabolism
Organism: Staphylothermus hellenicus (strain DSM 12710 / JCM 10830 / BK20S6-10-b1 / P8)
3 reactions and 5 genes.
The model assigns no subsystems; reactions are grouped by the KEGG pathway of their KEGG reaction, so a group may be only a fragment of its pathway. Arrows are two-way because the pipeline did not curate directions.

1. L-Glutamine amidohydrolase (MNXR32746_i), EC 1.4.1.13, 1.4.7.1, 3.5.1.2, 3.5.1.38, 4.3.3.6, 6.3.5.4, 6.3.5.5
   H2O + L-glutamine zwitterion <-> NH4(+) + L-glutamate  (intracellular)
   Genes: glnA or MetaCyc_GC4A_694_MONOMER

2. L-glutamate:NAD+ oxidoreductase (deaminating) (MNXR32818_i), EC 1.4.1.2, 1.4.1.3, 1.4.1.4
   H2O + NAD(+) + L-glutamate <-> H(+) + NADH(2-) + NH4(+) + 2-oxoglutarate  (intracellular)
   Genes: SHELL_RS01530 or SHELL_RS02685 or SHELL_RS06905

3. L-Glutamate:NADP+ oxidoreductase (deaminating) (MNXR33333_i), EC 1.4.1.13, 1.4.1.2, 1.4.1.3, 1.4.1.4
   H2O + NADP(+) + L-glutamate <-> H(+) + NH4(+) + 2-oxoglutarate + NADPH  (intracellular)
   Genes: SHELL_RS01530 or SHELL_RS02685 or SHELL_RS06905

Genes: SHELL_RS01530, SHELL_RS02685, SHELL_RS06905, glnA, MetaCyc_GC4A_694_MONOMER